Transport [c, m] in Saccharomyces cerevisiae S288C
Subsystem of The Consensus Genome-Scale Metabolic Model of Yeast (hongzhonglu/digital_cell_course), a genome-scale metabolic model of Saccharomyces cerevisiae S288C. It holds 104 reactions and 19 genes.

- 3-hexaprenyl-4,5-dihydroxybenzoic acid [cytoplasm] <-> 3-hexaprenyl-4,5-dihydroxybenzoic acid [mitochondrion]. 3-hexaprenyl-4,5-dihydroxybenzoate transport, no gene assigned. PMID 11583838.
- ADP [cytoplasm] + ATP [mitochondrion] <-> ADP [mitochondrion] + ATP [cytoplasm]. ADP/ATP transporter, encoded by PET9 or AAC3 or AAC1. PMID 22672422, 7003152, 14998997.
- L-aspartate [mitochondrion] + L-glutamate [cytoplasm] -> L-aspartate [cytoplasm] + L-glutamate [mitochondrion]. aspartate-glutamate transporter, encoded by AGC1. PMID 14622413.
- CoA [cytoplasm] -> CoA [mitochondrion]. coenzyme A transport, encoded by LEU5. PMID 11158296.
- (R)-lactate [cytoplasm] + H+ [cytoplasm] -> (R)-lactate [mitochondrion] + H+ [mitochondrion]. D-lactate transport, no gene assigned. PMID 14871487.
- (R)-lactate [cytoplasm] + pyruvate [mitochondrion] <-> (R)-lactate [mitochondrion] + pyruvate [cytoplasm]. D-lactate/pyruvate antiport, no gene assigned. PMID 14871487.
- iron(2+) [cytoplasm] -> iron(2+) [mitochondrion]. iron (II) transport, encoded by MRS3 or MRS4. PMID 9660806.
- isopentenyl diphosphate [cytoplasm] <-> isopentenyl diphosphate [mitochondrion]. isopentenyl diphosphate transport, no gene assigned. PMID 11583838.
- L-glutamate [cytoplasm] -> L-glutamate [mitochondrion]. L-glutamate transport, encoded by AGC1. PMID 14622413.
- H+ [cytoplasm] + ornithine [mitochondrion] -> H+ [mitochondrion] + ornithine [cytoplasm]. ornithine transport, encoded by ORT1. PMID 10428783.
- H+ [cytoplasm] + oxaloacetate [cytoplasm] -> H+ [mitochondrion] + oxaloacetate [mitochondrion]. oxaloacetate transport, encoded by OAC1.
- pentaprenyl diphosphate [cytoplasm] <-> pentaprenyl diphosphate [mitochondrion]. pentaprenyl diphosphate transport, no gene assigned. PMID 11583838.
- S-adenosyl-L-methionine [cytoplasm] <-> S-adenosyl-L-methionine [mitochondrion]. S-adenosyl-L-methionine transport, encoded by PET8. PMID 14609944.
- fumarate [mitochondrion] + succinate [cytoplasm] -> fumarate [cytoplasm] + succinate [mitochondrion]. succinate-fumarate transport, encoded by SFC1. PMID 9395087.
- 7-phospho-2-dehydro-3-deoxy-D-arabino-heptonic acid [cytoplasm] <-> 7-phospho-2-dehydro-3-deoxy-D-arabino-heptonic acid [mitochondrion]. 2-dehydro-3-deoxy-D-arabino-heptonate7-phohsphate transport, no gene assigned.
- 2-dehydropantoate [cytoplasm] <-> 2-dehydropantoate [mitochondrion]. 2-dehydropantoate transport, no gene assigned.
- 2-isopropylmalate [cytoplasm] <-> 2-isopropylmalate [mitochondrion]. 2-isopropylmalate transport, encoded by OAC1.
- 2-methylbutanol [cytoplasm] <-> 2-methylbutanol [mitochondrion]. 2-methyl-1-butanol transport, no gene assigned.
- 2-methylbutanal [cytoplasm] <-> 2-methylbutanal [mitochondrion]. 2-methylbutanal transport, no gene assigned.
- isobutyraldehyde [cytoplasm] <-> isobutyraldehyde [mitochondrion]. 2-methylpropanal transport, no gene assigned.
- 2-oxobutanoate [cytoplasm] <-> 2-oxobutanoate [mitochondrion]. 2-oxobutanoate transporter, encoded by AQR1 or JEN1.
- 2-phenylethanol [mitochondrion] <-> 2-phenylethanol [cytoplasm]. 2-phenylethanol transport, no gene assigned.
- (2S)-2-isopropyl-3-oxosuccinate [cytoplasm] <-> (2S)-2-isopropyl-3-oxosuccinate [mitochondrion]. 3-carboxy-4-methyl-2-oxopentanoate transport, no gene assigned.
- (S)-3-methyl-2-oxopentanoate [cytoplasm] <-> (S)-3-methyl-2-oxopentanoate [mitochondrion]. 3-methyl-2-oxopentanoate transport, no gene assigned.
- 3-methylbutanal [cytoplasm] <-> 3-methylbutanal [mitochondrion]. 3-methylbutanal transport, no gene assigned. MetaNetX ID curated (PR #220)
- 3-hexaprenyl-4-hydroxybenzoic acid [cytoplasm] <-> 3-hexaprenyl-4-hydroxybenzoic acid [mitochondrion]. 3-octaprenyl-4-hydroxybenzoate transport, no gene assigned.
- 4-aminobenzoate [cytoplasm] <-> 4-aminobenzoate [mitochondrion]. 4-aminobenzoate transport, no gene assigned.
- 4-aminobutanal [cytoplasm] <-> 4-aminobutanal [mitochondrion]. 4-aminobutanal transport, no gene assigned.
- gamma-aminobutyrate [cytoplasm] <-> gamma-aminobutyrate [mitochondrion]. 4-aminobutyrate transport, no gene assigned.
- 4-hydroxy-2-oxoglutarate [cytoplasm] <-> 4-hydroxy-2-oxoglutarate [mitochondrion]. 4-hydroxy-2-oxoglutarate transport, no gene assigned.
- 4-hydroxybenzoate [cytoplasm] <-> 4-hydroxybenzoate [mitochondrion]. 4-hydroxybenzoate transport, no gene assigned.
- 5-aminolevulinate [cytoplasm] <-> 5-aminolevulinate [mitochondrion]. 5-aminolevulinate transport, no gene assigned.
- acetaldehyde [mitochondrion] <-> acetaldehyde [cytoplasm]. acetaldehyde transport, no gene assigned.
- adenine [cytoplasm] <-> adenine [mitochondrion]. adenine transport, no gene assigned.
- L-asparagine [cytoplasm] -> L-asparagine [mitochondrion]. asparagine transport, encoded by GNP1.
- CO2 [cytoplasm] <-> CO2 [mitochondrion]. CO2 transport, no gene assigned.
- D-erythrose 4-phosphate [cytoplasm] <-> D-erythrose 4-phosphate [mitochondrion]. D-erythrose 4-phosphate transport, no gene assigned.
- 7,8-dihydroneopterin [cytoplasm] <-> 7,8-dihydroneopterin [mitochondrion]. dhnpt transport, no gene assigned.
- dihydrofolic acid [cytoplasm] <-> dihydrofolic acid [mitochondrion]. dihydrofolate transport, no gene assigned.
- 7,8-dihydropteroate [cytoplasm] <-> 7,8-dihydropteroate [mitochondrion]. dihydropteroate transport, no gene assigned. MetaNetX ID curated (PR #220)
- dihydroxyacetone phosphate [mitochondrion] <-> dihydroxyacetone phosphate [cytoplasm]. dihydroxyacetone phosphate transport, no gene assigned. PMID 22672422.
- ethanol [cytoplasm] <-> ethanol [mitochondrion]. ethanol transport, mitochondrial, no gene assigned.
- farnesyl diphosphate [cytoplasm] <-> farnesyl diphosphate [mitochondrion]. farnesyl diphosphate transport, no gene assigned.
- formate [mitochondrion] -> formate [cytoplasm]. formate transport, no gene assigned.
- glycerol 3-phosphate [cytoplasm] <-> glycerol 3-phosphate [mitochondrion]. glycerol-3-phosphate shuttle, no gene assigned. PMID 22672422.
- L-glycine [cytoplasm] <-> L-glycine [mitochondrion]. glycine transport, encoded by YMC1.
- glycolaldehyde [cytoplasm] <-> glycolaldehyde [mitochondrion]. glycoaldehyde transport, no gene assigned.
- guanine [cytoplasm] <-> guanine [mitochondrion]. guanine transport, no gene assigned.
- guanosine [cytoplasm] -> guanosine [mitochondrion]. guanosine transport, no gene assigned.
- 3-hydroxy-3-methylglutaryl-CoA [cytoplasm] <-> 3-hydroxy-3-methylglutaryl-CoA [mitochondrion]. hydroxymethylglutaryl-CoA transport, no gene assigned.
- indol-3-ylacetaldehyde [cytoplasm] <-> indol-3-ylacetaldehyde [mitochondrion]. indole-3-acetaldehyde transport, no gene assigned.
- indole-3-acetate [cytoplasm] <-> indole-3-acetate [mitochondrion]. indole-3-acetate transport, no gene assigned.
- isoamylol [cytoplasm] <-> isoamylol [mitochondrion]. isoamyl alcohol transport, no gene assigned.
- isobutanol [cytoplasm] <-> isobutanol [mitochondrion]. isobutyl alcohol transport, no gene assigned.
- L-alanine [mitochondrion] -> L-alanine [cytoplasm]. L-alanine transport, no gene assigned.
- erythro-4-hydroxy-L-glutamic acid [cytoplasm] <-> erythro-4-hydroxy-L-glutamic acid [mitochondrion]. L-erythro-4-hydroxyglutamate transport, no gene assigned.
- L-isoleucine [mitochondrion] -> L-isoleucine [cytoplasm]. L-isoleucine transport, no gene assigned.
- L-proline [cytoplasm] <-> L-proline [mitochondrion]. L-proline transport, no gene assigned.
- L-methionine [mitochondrion] -> L-methionine [cytoplasm]. methionine transport, encoded by GNP1.
- ammonium [cytoplasm] <-> ammonium [mitochondrion]. NH3 transport, no gene assigned.
- oxygen [cytoplasm] <-> oxygen [mitochondrion]. O2 transport, no gene assigned.
- pantetheine 4'-phosphate [cytoplasm] <-> pantetheine 4'-phosphate [mitochondrion]. panthetheine 4'-phosphate transport, no gene assigned.
- phenylacetaldehyde [cytoplasm] <-> phenylacetaldehyde [mitochondrion]. phenylacetaldehyde transport, no gene assigned.
- L-phenylalanine [cytoplasm] -> L-phenylalanine [mitochondrion]. phenylalanine transport, no gene assigned.
- protoporphyrinogen [cytoplasm] <-> protoporphyrinogen [mitochondrion]. protoporphyrinogen IX transport, no gene assigned.
- PRPP [cytoplasm] <-> PRPP [mitochondrion]. PRPP transport, no gene assigned.
- diphosphate [cytoplasm] <-> diphosphate [mitochondrion]. pyrophosphate transport, no gene assigned.
- quinolinate [cytoplasm] <-> quinolinate [mitochondrion]. quinolinate transport, no gene assigned.
- riboflavin [cytoplasm] -> riboflavin [mitochondrion]. riboflavin transport, no gene assigned.
- S-adenosyl-L-homocysteine [cytoplasm] <-> S-adenosyl-L-homocysteine [mitochondrion]. S-adenosyl-L-homocysteine transport, no gene assigned.
- L-serine [cytoplasm] <-> L-serine [mitochondrion]. serine transport, encoded by GNP1.
- L-threonine [cytoplasm] -> L-threonine [mitochondrion]. threonine transport, encoded by GNP1.
- L-tryptophan [cytoplasm] -> L-tryptophan [mitochondrion]. tryptophan transport, no gene assigned.
- tryptophol [cytoplasm] <-> tryptophol [mitochondrion]. tryptophol transport, no gene assigned.
- L-tyrosine [cytoplasm] -> L-tyrosine [mitochondrion]. tyrosine transport, no gene assigned.
- L-valine [cytoplasm] <-> L-valine [mitochondrion]. valine transport, no gene assigned.
- H2O [cytoplasm] <-> H2O [mitochondrion]. water diffusion, no gene assigned.
- H+ [cytoplasm] -> H+ [mitochondrion]. proton leak, no gene assigned. PMID 22672422.
- heme a [mitochondrion] <-> heme a [cytoplasm]. heme a transport, no gene assigned.
- N-acetyl-L-glutamate [cytoplasm] <-> N-acetyl-L-glutamate [mitochondrion]. N-acetyl-L-glutamate transport, no gene assigned. added after the Biolog update (PR #149); N-acetyl-L-glutamate_N Source
- H+ [cytoplasm] + nicotinate [cytoplasm] <-> H+ [mitochondrion] + nicotinate [mitochondrion]. nicotinate transport, no gene assigned. added after Gapfilling (PR #185); seed:rxn12806; unknown transporter
- ATP [cytoplasm] + H2O [cytoplasm] + propionyl-CoA [cytoplasm] -> ADP [mitochondrion] + H+ [mitochondrion] + phosphate [mitochondrion] + propionyl-CoA [mitochondrion]. propionyl-CoA transport, no gene assigned. added after Gapfilling (PR #185); unknown transporter
- oleate [cytoplasm] <-> oleate [mitochondrion]. oleate transport, no gene assigned. added after Gapfilling (PR #185); rhea:33655; unknown transporter
- L-glutamine [cytoplasm] <-> L-glutamine [mitochondrion]. L-glutamine transport, no gene assigned. added after Gapfilling (PR #185); seed:rxn08625; unknown transporter
- O-acetyl-L-serine [cytoplasm] <-> O-acetyl-L-serine [mitochondrion]. O-acetyl-L-serine transport, no gene assigned. added after Gapfilling (PR #185); rhea:29659;unknown transporter
- hydrogen sulfide [cytoplasm] <-> hydrogen sulfide [mitochondrion]. hydrogen sulfide transport, no gene assigned. added after Gapfilling (PR #185); seed:rxn08689; unknown transporter
- H+ [cytoplasm] + L-cysteinylglycine [cytoplasm] <-> H+ [mitochondrion] + L-cysteinylglycine [mitochondrion]. L-cysteinylglycine transport, no gene assigned. added after Gapfilling (PR #185); seed:rxn05529; unknown transporter
- thiosulfate [cytoplasm] <-> thiosulfate [mitochondrion]. thiosulfate transport, no gene assigned. added after Gapfilling (PR #185); rhea:32807; unknown transporter
- sulphite [cytoplasm] <-> sulphite [mitochondrion]. sulphite transport, no gene assigned. added after Gapfilling (PR #185); seed:rxn09260; unknown transporter
- ethyl hexanoate [mitochondrion] <-> ethyl hexanoate [cytoplasm]. ethyl hexanoate transport, mitochondrial, no gene assigned. added for FA ester pathways (PR #190)
- ethyl octanoate [mitochondrion] <-> ethyl octanoate [cytoplasm]. ethyl octanoate transport, mitochondrial, no gene assigned. added for FA ester pathways (PR #190)
- ethyl butanoate [mitochondrion] <-> ethyl butanoate [cytoplasm]. ethyl butanoate transport, mitochondrial, no gene assigned. added for FA ester pathways (PR #190)
- hexyl acetate [mitochondrion] -> hexyl acetate [cytoplasm]. hexyl acetate transport, mitochondrial, no gene assigned. added for FA ester pathways (PR #190)
- ethyl decanoate [mitochondrion] -> ethyl decanoate [cytoplasm]. ethyl decanoate transport, mitochondrial, no gene assigned. added for FA ester pathways (PR #190)
- ethyl acetate [mitochondrion] -> ethyl acetate [cytoplasm]. ethyl acetate transport, mitochondrial, no gene assigned. added for FA ester pathways (PR #190)
- propanol [mitochondrion] <-> propanol [cytoplasm]. 1-propyl alcohol transport, mitochondrial, no gene assigned. added for FA ester pathways (PR #190)
- methionol [mitochondrion] <-> methionol [cytoplasm]. methionol transport, mitochondrial, no gene assigned. added for FA ester pathways (PR #190)
- tyrosol [mitochondrion] <-> tyrosol [cytoplasm]. tyrosol transport, mitochondrial, no gene assigned. added for FA ester pathways (PR #190)
- ethyl propionate [mitochondrion] <-> ethyl propionate [cytoplasm]. ethyl propionate transport, mitochondrial, no gene assigned. added for FA ester pathways (PR #190)
- H+ [cytoplasm] + polyphosphate [cytoplasm] <-> H+ [mitochondrion] + polyphosphate [mitochondrion]. polyphosphate transport, c-m, no gene assigned. Volatile esters and polyphosphate curation (PR #337)
- 2-oxoadipic acid [mitochondrion] + 2-oxoglutarate [cytoplasm] <-> 2-oxoadipic acid [cytoplasm] + 2-oxoglutarate [mitochondrion]. 2-oxoadipate and 2-oxoglutarate transport, encoded by ODC2 or ODC1. PMID 16844075, 11013234.
- 2-oxoglutarate [cytoplasm] + citrate [mitochondrion] <-> 2-oxoglutarate [mitochondrion] + citrate [cytoplasm]. AKG transporter, mitochonrial, encoded by YHM2. PMID 20371607.
- (S)-malate [cytoplasm] + 2-oxoglutarate [mitochondrion] -> (S)-malate [mitochondrion] + 2-oxoglutarate [cytoplasm]. oxoglutarate/malate exchange, encoded by ODC2 or ODC1. PMID 16844075.
- citrate [cytoplasm] + phosphoenolpyruvate [mitochondrion] <-> citrate [mitochondrion] + phosphoenolpyruvate [cytoplasm]. citrate transport, encoded by CTP1.